Glucosinolate biosynthesis in Burkholderia mallei (strain NCTC 10247)
Subsystem of Path2Models BMID000000140227, a genome-scale metabolic model of Burkholderia mallei (strain NCTC 10247). It holds 3 reactions and 2 genes.
The model assigns no subsystems; reactions are grouped by the KEGG pathway of their KEGG reaction, so a group may be only a fragment of its pathway. Arrows are two-way because the pipeline did not curate directions.

1. L-Valine:2-oxoglutarate aminotransferase, EC 2.6.1.42, 2.6.1.6
   3-methyl-2-oxobutanoate + L-glutamate ⇌ L-valine zwitterion + 2-oxoglutarate  (intracellular)
   Genes: BMA10247_0034 or MetaCyc_GH97_34_MONOMER

2. L-Isoleucine:2-oxoglutarate aminotransferase, EC 2.6.1.42, 2.6.1.67
   2-oxoglutarate + L-isoleucine zwitterion ⇌ (S)-3-methyl-2-oxovalerate + L-glutamate  (intracellular)
   Genes: BMA10247_0034 or MetaCyc_GH97_34_MONOMER

3. L-Leucine:2-oxoglutarate aminotransferase, EC 2.6.1.42, 2.6.1.6, 2.6.1.67
   4-methyl-2-oxopentanoate + L-glutamate ⇌ L-leucine zwitterion + 2-oxoglutarate  (intracellular)
   Genes: BMA10247_0034 or MetaCyc_GH97_34_MONOMER